Exchange and demand reactions in Shewanella oneidensis MR-1
Subsystem of Luo2022 - iLJ1162-genome-scale metabolic network Shewanella oneidensis MR-1 (matthew169169/aivc), a genome-scale metabolic model of Shewanella oneidensis MR-1. It holds 173 reactions.

Boundary reactions, extracellular space, both ways: H2O; Phosphate; PPi; NH3; Zn2+; Sulfate; Ca2+; Cl-; K+; Mg; Hg2+; Na+; Cd2+; Pb; Fe2+; fe3.
Boundary reactions, extracellular space, enters the system: O2; L-Lactate.
Boundary reactions, extracellular space, leaves the system: CO2; AMP; Pyruvate; L-Glutamate; H2O2; Acetate; Mn2+; Succinate; L-Lysine; GSH; CMP; Formate; L-Arginine; L-Glutamine; L-Serine; Cu2+; L-Methionine; Phosphoenolpyruvate; Ornithine; L-Tryptophan; H+; L-Tyrosine; Nitrite; D-glucose-6-phosphate; Glycerol-3-phosphate; Sulfite; L-Cysteine; Glucose-1-phosphate; UMP; Uracil; 2-Oxobutyrate; Choline; Fumarate; L-Leucine; Putrescine; N-Acetyl-D-glucosamine; GMP; Glycolate; Propionate; Carbamoylphosphate; Co2+; Thymine; Agmatine; Glycerone; L-Threonine; 3-Phosphoglycerate; Adenosine; Thymidine; Nitrate; Butyrate; Palmitate; D-Lactate; Glycerate; HYXN; D-mannose-6-phosphate; H2S; Inosine; Uridine; Spermidine; H2S2O3; 6-Phospho-D-gluconate; Phosphoethanolamine; D-Glucosamine phosphate; dTMP; Thiamin; Cytosine; Guanosine; L-Isoleucine; Cytidine; Triphosphate; Vitamin B12r; Deoxyadenosine; (CH3)3N; cAMP; Methyl sulfide; Phosphocholine; 3-Sulfinoalanine; 2-Phospho-D-glycerate; D-Mannose1-phosphate; BET; Cbl; 3',5'-Cyclic CMP; cGMP; AMP 2'-phosphate; 2-Phosphoglycolate; Thiamine phosphate; (CH3)3NO; 3'-AMP; 3'-UMP; Cys-Gly; Salicin; Arsenate; ocdca; Hexanoate; 2',3'-Cyclic AMP; 2',3'-Cyclic CMP; 2',3'-Cyclic UMP; Trimetaphosphate; D-O-Phosphoserine; Glycerol 2-phosphate; L-Methionine S-oxide; Uridine 2'-phosphate; Vitamin B12; Phosphoarginine; 2-Hydroxybutyrate; Ursin; Gp; 2',3'-Cyclic GMP; Myristic acid; Arsenite; DMSO; L-Threonine phosphate; Gly-Gln; gly-asn-L; ala-L-Thr-L; Ala-Leu; Ala-His; L-alanylglycine; ala-L-glu-L; Ala-Gln; gly-pro-L; gly-asp-L; met-L-ala-L; Gly-Met; gly-glu-L; ala-L-asp-L; chromate; V(4+); V; 2-Demethylmenaquinone 8; 2-Demethylmenaquinol 8; L-alanine-L-glutamate; Gly-Cys; Gly-Leu; Gly-Phe; Gly-Tyr; Cr(OH)3; Co3+; Manganese(IV) oxide; Uranium dioxide; Uranyl; (2S)-1-(ammonioacetyl)pyrrolidine-2-carboxylate; (2S)-2-{[(2S)-2-azaniumyl-4-(methylsulfanyl)butanoyl]amino}propanoate; (2S)-4-amino-2-[(azaniumylacetyl)amino]-4-oxobutanoate; (2S,3S)-2-{[(2S)-2-azaniumylpropanoyl]amino}-3-hydroxybutanoate; (2S)-2-[(ammonioacetyl)amino]pentanedioate; (+)-xylose; COPPER (I) ION; Pd2+; Pd.
Boundary reactions, extracellular space, closed by default: D-Glucose.
Boundary reactions, cytosol, leaves the system: S-Adenosyl-4-methylthio-2-oxobutanoate; 4-5-dihydroxy-2-3-pentanedione; glycogen(n-1).
Boundary reactions, cytosol, enters the system: prot_pool.